Cardiolipin Biosynthesis CL(18:1(9Z)/22:5(4Z,7Z,10Z,13Z,16Z)/20:4(5Z,8Z,11Z,14Z)/20:5(5Z,8Z,11Z,14Z,17Z)) (SMP0216038)

Organism: Homo sapiens
Category: Metabolite Pathway / Metabolic

Reactions among these elements
1. Dihydroxyacetone phosphate + NADH => Glycerol 3-phosphate + NAD; catalysed by Glycerol-3-phosphate dehydrogenase [NAD(+)], cytoplasmic (GPD1)
2. Oleoyl-CoA + Glycerol 3-phosphate => Coenzyme A + LysoPA(18:1(9Z)/0:0); catalysed by Glycerol-3-phosphate acyltransferase (GPAM), glycerol-3-phosphate acyltransferase
3. LysoPA(18:1(9Z)/0:0) + Osbondoyl-CoA => PA(18:1(9Z)/22:5(4Z,7Z,10Z,13Z,16Z)) + Coenzyme A; catalysed by 1-Acyl-sn-glycerol-3-phosphate acyltransferase epsilon (AGPAT5)
4. Cytidine triphosphate + PA(18:1(9Z)/22:5(4Z,7Z,10Z,13Z,16Z)) => Pyrophosphate + CDP-DG(18:1(9Z)/22:5(4Z,7Z,10Z,13Z,16Z)); catalysed by Phosphatidate cytidylyltransferase 2 (CDS2)
5. CDP-DG(18:1(9Z)/22:5(4Z,7Z,10Z,13Z,16Z)) + Glycerol 3-phosphate => PGP(18:1(9Z)/22:5(4Z,7Z,10Z,13Z,16Z)) + Cytidine monophosphate; catalysed by CDP-diacylglycerol--glycerol-3-phosphate 3-phosphatidyltransferase, mitochondrial (PGS1)

Proteins
Glycerol-3-phosphate dehydrogenase [NAD(+)], cytoplasmic (GPD1, P21695); 1-Acyl-sn-glycerol-3-phosphate acyltransferase epsilon (AGPAT5, Q9NUQ2); Phosphatidate cytidylyltransferase 2 (CDS2, O95674); CDP-diacylglycerol--glycerol-3-phosphate 3-phosphatidyltransferase, mitochondrial (PGS1, Q32NB8); Phosphatidylglycerophosphatase and protein-tyrosine phosphatase 1 (PTPMT1, Q8WUK0); Cardiolipin synthase (CRLS1, Q9UJA2); Glycerol-3-phosphate acyltransferase

Genes in the diagram
GPAM

Metabolites
CDP-DG(18:1(9Z)/22:5(4Z,7Z,10Z,13Z,16Z)); CDP-DG(20:4(5Z,8Z,11Z,14Z)/20:5(5Z,8Z,11Z,14Z,17Z)); Coenzyme A; Cytidine monophosphate; Cytidine triphosphate; Dihydroxyacetone phosphate; Glycerol 3-phosphate; Hydrogen Ion; LysoPA(18:1(9Z)/0:0); NAD; NADH; Oleoyl-CoA; Osbondoyl-CoA; PA(18:1(9Z)/22:5(4Z,7Z,10Z,13Z,16Z)); PG(16:0/16:0); PGP(18:1(9Z)/22:5(4Z,7Z,10Z,13Z,16Z)); Phosphate; Pyrophosphate; Water

Summary
Cardiolipin (CL) is an important component of the inner mitochondrial membrane where it constitutes about 20% of the total lipid composition. It is essential for the optimal function of numerous enzymes that are involved in mitochondrial energy metabolism (Wikipedia). Cardiolipin biosynthesis occurs mainly in the mitochondria, but there also exists an alternative synthesis route for CDP-diacylglycerol that takes place in the endoplasmic reticulum. This second route may supplement this pathway. All membrane-localized enzymes are coloured dark green in the image. First, dihydroxyacetone phosphate (or glycerone phosphate) from glycolysis is used by the cytosolic enzyme glycerol-3-phosphate dehydrogenase [NAD(+)] to synthesize sn-glycerol 3-phosphate. Second, the mitochondrial outer membrane enzyme glycerol-3-phosphate acyltransferase esterifies an acyl-group to the sn-1 position of sn-glycerol 3-phosphate to form 1-acyl-sn-glycerol 3-phosphate (lysophosphatidic acid or LPA). Third, the enzyme 1-acyl-sn-glycerol-3-phosphate acyltransferase converts LPA into phosphatidic acid (PA or 1,2-diacyl-sn-glycerol 3-phosphate) by esterifying an acyl-group to the sn-2 position of the glycerol backbone. PA is then transferred to the inner mitochondrial membrane to continue cardiolipin synthesis. Fourth, magnesium-dependent phosphatidate cytidylyltransferase catalyzes the conversion of PA into CDP-diacylglycerol. Fifth, CDP-diacylglycerol--glycerol-3-phosphate 3-phosphatidyltransferase synthesizes phosphatidylglycerophosphate (PGP). Sixth, phosphatidylglycerophosphatase and protein-tyrosine phosphatase dephosphorylates PGP to form phosphatidylglycerol (PG). Last, cardiolipin synthase catalyzes the synthesis of cardiolipin by transferring a phosphatidyl group from a second CDP-diacylglycerol to PG. It requires a divalent metal cation cofactor.

References
PMID 16678169, PMID 21173190, PMID 22409430, PMID 18238778, PMID 16460752, PMID 24549054, PMID 7772607, PMID 14702039, PMID 17974005